Cardiolipin Biosynthesis CL(15:0/a-17:0/18:0/i-19:0) (SMP0222632)

Organism: Homo sapiens
Category: Metabolite Pathway / Metabolic

Summary:
Cardiolipin (CL) is an important component of the inner mitochondrial membrane where it constitutes about 20% of the total lipid composition. It is essential for the optimal function of numerous enzymes that are involved in mitochondrial energy metabolism (Wikipedia). Cardiolipin biosynthesis occurs mainly in the mitochondria, but there also exists an alternative synthesis route for CDP-diacylglycerol that takes place in the endoplasmic reticulum. This second route may supplement this pathway. All membrane-localized enzymes are coloured dark green in the image. First, dihydroxyacetone phosphate (or glycerone phosphate) from glycolysis is used by the cytosolic enzyme glycerol-3-phosphate dehydrogenase [NAD(+)] to synthesize sn-glycerol 3-phosphate. Second, the mitochondrial outer membrane enzyme glycerol-3-phosphate acyltransferase esterifies an acyl-group to the sn-1 position of sn-glycerol 3-phosphate to form 1-acyl-sn-glycerol 3-phosphate (lysophosphatidic acid or LPA). Third, the enzyme 1-acyl-sn-glycerol-3-phosphate acyltransferase converts LPA into phosphatidic acid (PA or 1,2-diacyl-sn-glycerol 3-phosphate) by esterifying an acyl-group to the sn-2 position of the glycerol backbone. PA is then transferred to the inner mitochondrial membrane to continue cardiolipin synthesis. Fourth, magnesium-dependent phosphatidate cytidylyltransferase catalyzes the conversion of PA into CDP-diacylglycerol. Fifth, CDP-diacylglycerol--glycerol-3-phosphate 3-phosphatidyltransferase synthesizes phosphatidylglycerophosphate (PGP). Sixth, phosphatidylglycerophosphatase and protein-tyrosine phosphatase dephosphorylates PGP to form phosphatidylglycerol (PG). Last, cardiolipin synthase catalyzes the synthesis of cardiolipin by transferring a phosphatidyl group from a second CDP-diacylglycerol to PG. It requires a divalent metal cation cofactor.

Reactions among these elements:
1. Dihydroxyacetone phosphate + NADH => Glycerol 3-phosphate + NAD; catalysed by Glycerol-3-phosphate dehydrogenase [NAD(+)], cytoplasmic (GPD1)
2. CDP-DG(15:0/15:0) + Glycerol 3-phosphate => PGP(15:0/15:0) + Cytidine monophosphate; catalysed by CDP-diacylglycerol--glycerol-3-phosphate 3-phosphatidyltransferase, mitochondrial

Proteins:
Glycerol-3-phosphate dehydrogenase [NAD(+)], cytoplasmic (GPD1, P21695); 1-Acyl-sn-glycerol-3-phosphate acyltransferase epsilon (AGPAT5, Q9NUQ2); Phosphatidate cytidylyltransferase 2 (CDS2, O95674); CDP-diacylglycerol--glycerol-3-phosphate 3-phosphatidyltransferase, mitochondrial (PGS1, Q32NB8); Phosphatidylglycerophosphatase and protein-tyrosine phosphatase 1 (PTPMT1, Q8WUK0); Cardiolipin synthase (CRLS1, Q9UJA2); Glycerol-3-phosphate acyltransferase

Genes in the diagram:
GPAM

Metabolites:
CDP-DG(15:0/15:0); Coenzyme A; Cytidine monophosphate; Cytidine triphosphate; Dihydroxyacetone phosphate; Glycerol 3-phosphate; Hydrogen Ion; LysoPA(15:0/0:0); NAD; NADH; Oleoyl-CoA; PA(15:0/15:0); PG(16:0/16:0); PGP(15:0/15:0); Phosphate; Pyrophosphate; Tetradecanoyl-CoA ; Water

References:
PMID 16678169, PMID 21173190, PMID 22409430, PMID 18238778, PMID 16460752, PMID 24549054, PMID 7772607, PMID 14702039, PMID 17974005